yeast (arianccbasile/FBA_OLISSIPO_Winter_School): Glycerophospholipid metabolism
Organism: an organism or community that the file does not name
53 reactions and 2 genes.
The model file names no subsystems; reactions are grouped by the subsystem or pathway that their identifiers have in BiGG, VMH, KEGG or MetaCyc, so a group may be only a fragment of its pathway.

reaction | equation | compartment | EC | gene rule | PMID
2-acyl-glycerophospho-ethanolamine acyltransferase (n-C12:0) | 2-Acyl-sn-glycero-3-phosphoethanolamine (n-C12:0) + ATP + Dodecanoate (n-C12:0) => AMP + Phosphatidylethanolamine (didodecanoyl, n-C12:0) + Diphosphate | cytosol | - | - | -
2-acyl-glycerophospho-ethanolamine acyltransferase (n-C14:0) | 2-Acyl-sn-glycero-3-phosphoethanolamine (n-C14:0) + ATP + Tetradecanoate (n-C14:0) => AMP + Phosphatidylethanolamine (ditetradecanoyl, n-C14:0) + Diphosphate | cytosol | - | - | -
2-acyl-glycerophospho-ethanolamine acyltransferase (n-C14:1) | 2-Acyl-sn-glycero-3-phosphoethanolamine (n-C14:1) + ATP + Tetradecenoate (n-C14:1) => AMP + Phosphatidylethanolamine (ditetradec-7-enoyl, n-C14:1) + Diphosphate | cytosol | - | - | -
2-acyl-glycerophospho-ethanolamine acyltransferase (n-C16:0) | 2-Acyl-sn-glycero-3-phosphoethanolamine (n-C16:0) + ATP + Hexadecanoate (n-C16:0) => AMP + Phosphatidylethanolamine (dihexadecanoyl, n-C16:0) + Diphosphate | cytosol | 2.3.1.40 | - | -
2-acyl-glycerophospho-ethanolamine acyltransferase (n-C16:1) | 2-Acyl-sn-glycero-3-phosphoethanolamine (n-C16:1) + ATP + Hexadecenoate (n-C16:1) => AMP + Phosphatidylethanolamine (dihexadec-9enoyl, n-C16:1) + Diphosphate | cytosol | - | - | -
2-acyl-glycerophospho-glycerol acyltransferase (n-C12:0) | 2-Acyl-sn-glycero-3-phosphoglycerol (n-C12:0) + ATP + Dodecanoate (n-C12:0) => AMP + Phosphatidylglycerol (didodecanoyl, n-C12:0) + Diphosphate | cytosol | - | - | -
2-acyl-glycerophospho-glycerol acyltransferase (n-C14:0) | 2-Acyl-sn-glycero-3-phosphoglycerol (n-C14:0) + ATP + Tetradecanoate (n-C14:0) => AMP + Phosphatidylglycerol (ditetradecanoyl, n-C14:0) + Diphosphate | cytosol | - | - | -
2-acyl-glycerophospho-glycerol acyltransferase (n-C14:1) | 2-Acyl-sn-glycero-3-phosphoglycerol (n-C14:1) + ATP + Tetradecenoate (n-C14:1) => AMP + Phosphatidylglycerol (ditetradec-7-enoyl, n-C14:1) + Diphosphate | cytosol | - | - | -
2-acyl-glycerophospho-glycerol acyltransferase (n-C16:0) | 2-Acyl-sn-glycero-3-phosphoglycerol (n-C16:0) + ATP + Hexadecanoate (n-C16:0) => AMP + Phosphatidylglycerol (dihexadecanoyl, n-C16:0) + Diphosphate | cytosol | - | - | -
2-acyl-glycerophospho-glycerol acyltransferase (n-C16:1) | 2-Acyl-sn-glycero-3-phosphoglycerol (n-C16:1) + ATP + Hexadecenoate (n-C16:1) => AMP + Phosphatidylglycerol (dihexadec-9-enoyl, n-C16:1) + Diphosphate | cytosol | - | - | -
Acyl-(acyl carrier protein):phosphate acyltransferase (C18:1) | H+ + Cis-octadec-11-enoyl-[acyl-carrier protein] (n-C18:1) + Phosphate => Acyl carrier protein + Octadecanoyl-phosphate (n-C18:1) | cytosol | - | - | -
Acylphosphatase (C18:1) | H2O + Octadecanoyl-phosphate (n-C18:1) => 2 H+ + Octadecenoate (n-C18:1) + Phosphate | cytosol | - | - | -
2-acyl-glycerophospho-ethanolamine acyltransferase (n-C18:1) | 2-Acyl-sn-glycero-3-phosphoethanolamine (n-C18:1) + ATP + Octadecenoate (n-C18:1) => AMP + Phosphatidylethanolamine (dioctadec-11-enoyl, n-C18:1) + Diphosphate | cytosol | - | - | -
2-acyl-glycerophospho-glycerol acyltransferase (n-C18:1) | 2-Acyl-sn-glycero-3-phosphoglycerol (n-C18:1) + ATP + Octadecenoate (n-C18:1) => AMP + Phosphatidylglycerol (dioctadec-11-enoyl, n-C18:1) + Diphosphate | cytosol | - | - | -
Diacylglycerol kinase (n-C12:0) | 1,2-Diacyl-sn-glycerol (didodecanoyl, n-C12:0) + ATP => ADP + H+ + 1,2-didodecanoyl-sn-glycerol 3-phosphate | cytosol | - | - | -
Diacylglycerol kinase (n-C14:0) | 1,2-Diacyl-sn-glycerol (ditetradecanoyl, n-C14:0) + ATP => ADP + H+ + 1,2-ditetradecanoyl-sn-glycerol 3-phosphate | cytosol | - | - | -
Diacylglycerol kinase (n-C14:1) | 1,2-Diacyl-sn-glycerol (ditetradec-7-enoyl, n-C14:1) + ATP => ADP + H+ + 1,2-ditetradec-7-enoyl-sn-glycerol 3-phosphate | cytosol | - | - | -
Diacylglycerol kinase (n-C16:0) | 1,2-Diacyl-sn-glycerol (dihexadecanoyl, n-C16:0) + ATP => ADP + H+ + 1,2-dihexadecanoyl-sn-glycerol 3-phosphate | cytosol | 2.7.1.107 | - | -
Diacylglycerol kinase (n-C16:1) | 1,2-Diacyl-sn-glycerol (dihexadec-9-enoyl, n-C16:1) + ATP => ADP + H+ + 1,2-dihexadec-9-enoyl-sn-glycerol 3-phosphate | cytosol | - | - | -
Diacylglycerol kinase (n-C18:0) | 1,2-Diacyl-sn-glycerol (dioctadecanoyl, n-C18:0) + ATP => ADP + H+ + 1,2-dioctadecanoyl-sn-glycerol 3-phosphate | cytosol | - | - | -
Glycerophosphodiester phosphodiesterase (Glycerophosphocholine) | Sn-Glycero-3-phosphocholine + H2O => Choline + Glycerol 3-phosphate + H+ | cytosol | 3.1.4.46 | G_sp_Q02979_GDE1_YEAST or sp_Q08959_PGC1_YEAST | -
Glycerol-3-phosphate acyltransferase (C18:0) | Glycerol 3-phosphate + Octadecanoyl-ACP (n-C18:0ACP) => 1-octadecanoyl-sn-glycerol 3-phosphate + Acyl carrier protein | cytosol | 2.3.1.15 | - | -
1-octadecanoyl-sn-glycerol 3-phosphate O-acyltransferase (n-C18:0) | 1-octadecanoyl-sn-glycerol 3-phosphate + Octadecanoyl-ACP (n-C18:0ACP) => Acyl carrier protein + 1,2-dioctadecanoyl-sn-glycerol 3-phosphate | cytosol | 2.3.1.51 | - | -
Glycerol-3-phosphate acyltransferase (C18:1) | Glycerol 3-phosphate + Cis-octadec-11-enoyl-[acyl-carrier protein] (n-C18:1) => 1-octadec-11-enoyl-sn-glycerol 3-phosphate + Acyl carrier protein | cytosol | 2.3.1.15 | - | -
1-octadec-7-enoyl-sn-glycerol 3-phosphate O-acyltransferase (n-C18:1) | 1-octadec-11-enoyl-sn-glycerol 3-phosphate + Cis-octadec-11-enoyl-[acyl-carrier protein] (n-C18:1) => Acyl carrier protein + 1,2-dioctadec-11-enoyl-sn-glycerol 3-phosphate | cytosol | 2.3.1.51 | - | -
Glycerophosphodiester phosphodiesterase (Glycerophosphoethanolamine) | Sn-Glycero-3-phosphoethanolamine + H2O => Ethanolamine + Glycerol 3-phosphate + H+ | cytosol | 3.1.4.46 | sp_Q08959_PGC1_YEAST | -
Glycerophosphodiester phosphodiesterase (Glycerophosphoglycerol) | Glycerophosphoglycerol + H2O => Glycerol + Glycerol 3-phosphate + H+ | cytosol | 3.1.4.46 | - | -
Lysophospholipase L2 (2-acylglycerophosphotidate, n-C18:0) | 2-octadecanoyl-sn-glycerol 3-phosphate + H2O => Glycerol 3-phosphate + 2 H+ + Octadecanoate (n-C18:0) | cytosol | 3.1.1.5 | - | -
2-acyl-glycerophospho-ethanolamine acyltransferase (n-C18:0) | 2-Acyl-sn-glycero-3-phosphoethanolamine (n-C18:0) + ATP + Octadecanoate (n-C18:0) => AMP + Phosphatidylethanolamine (dioctadecanoyl, n-C18:0) + Diphosphate | cytosol | 2.3.1.40 | - | -
2-acyl-glycerophospho-glycerol acyltransferase (n-C18:0) | 2-Acyl-sn-glycero-3-phosphoglycerol (n-C18:0) + ATP + Octadecanoate (n-C18:0) => AMP + Phosphatidylglycerol (dioctadecanoyl, n-C18:0) + Diphosphate | cytosol | - | - | -
Phosphatidate phosphatase (periplasmic, n-C12:0) | H2O + 1,2-didodecanoyl-sn-glycerol 3-phosphate => 1,2-Diacyl-sn-glycerol (didodecanoyl, n-C12:0) + Phosphate | periplasm | - | - | -
Phosphatidate phosphatase (periplasmic, n-C14:0) | H2O + 1,2-ditetradecanoyl-sn-glycerol 3-phosphate => 1,2-Diacyl-sn-glycerol (ditetradecanoyl, n-C14:0) + Phosphate | periplasm | - | - | -
Phosphatidate phosphatase (periplasmic, n-C14:1) | H2O + 1,2-ditetradec-7-enoyl-sn-glycerol 3-phosphate => 1,2-Diacyl-sn-glycerol (ditetradec-7-enoyl, n-C14:1) + Phosphate | periplasm | - | - | -
Phosphatidate phosphatase (periplasmic, n-C16:0) | H2O + 1,2-dihexadecanoyl-sn-glycerol 3-phosphate => 1,2-Diacyl-sn-glycerol (dihexadecanoyl, n-C16:0) + Phosphate | periplasm | 3.1.3.4 | - | -
Phosphatidate phosphatase (periplasmic, n-C16:1) | H2O + 1,2-dihexadec-9-enoyl-sn-glycerol 3-phosphate => 1,2-Diacyl-sn-glycerol (dihexadec-9-enoyl, n-C16:1) + Phosphate | periplasm | - | - | -
Phosphatidate phosphatase (periplasmic, n-C18:0) | H2O + 1,2-dioctadecanoyl-sn-glycerol 3-phosphate => 1,2-Diacyl-sn-glycerol (dioctadecanoyl, n-C18:0) + Phosphate | periplasm | - | - | -
Phospholipase A1 (phosphatidate, n-C18:0) (periplasm) | H2O + 1,2-dioctadecanoyl-sn-glycerol 3-phosphate => 2-octadecanoyl-sn-glycerol 3-phosphate + Octadecanoate (n-C18:0) | periplasm | 3.1.1.32 | - | -
Phospholipase A1 (phosphatidylethanolamine, n-C12:0) (periplasm) | H2O + Phosphatidylethanolamine (didodecanoyl, n-C12:0) => 2-Acyl-sn-glycero-3-phosphoethanolamine (n-C12:0) + Dodecanoate (n-C12:0) + H+ | periplasm | - | - | -
Phospholipase A1 (phosphatidylethanolamine, n-C14:0) (periplasm) | H2O + Phosphatidylethanolamine (ditetradecanoyl, n-C14:0) => 2-Acyl-sn-glycero-3-phosphoethanolamine (n-C14:0) + H+ + Tetradecanoate (n-C14:0) | periplasm | - | - | -
Phospholipase A1 (phosphatidylethanolamine, n-C14:1) (periplasm) | H2O + Phosphatidylethanolamine (ditetradec-7-enoyl, n-C14:1) => 2-Acyl-sn-glycero-3-phosphoethanolamine (n-C14:1) + H+ + Tetradecenoate (n-C14:1) | periplasm | - | - | -
Phospholipase A1 (phosphatidylethanolamine, n-C16:0) (periplasm) | H2O + Phosphatidylethanolamine (dihexadecanoyl, n-C16:0) => 2-Acyl-sn-glycero-3-phosphoethanolamine (n-C16:0) + H+ + Hexadecanoate (n-C16:0) | periplasm | 3.1.1.32 | - | -
Phospholipase A1 (phosphatidylethanolamine, n-C16:1) (periplasm) | H2O + Phosphatidylethanolamine (dihexadec-9enoyl, n-C16:1) => 2-Acyl-sn-glycero-3-phosphoethanolamine (n-C16:1) + H+ + Hexadecenoate (n-C16:1) | periplasm | - | - | -
Phospholipase A1 (phosphatidylethanolamine, n-C18:0) (periplasm) | H2O + Phosphatidylethanolamine (dioctadecanoyl, n-C18:0) => 2-Acyl-sn-glycero-3-phosphoethanolamine (n-C18:0) + H+ + Octadecanoate (n-C18:0) | periplasm | 3.1.1.32 | - | -
Phospholipase A1 (phosphatidylethanolamine, n-C18:1) (periplasm) | H2O + Phosphatidylethanolamine (dioctadec-11-enoyl, n-C18:1) => 2-Acyl-sn-glycero-3-phosphoethanolamine (n-C18:1) + H+ + Octadecenoate (n-C18:1) | periplasm | - | - | -
Phospholipase A1 (phosphatidylglycerol, n-C12:0) (periplasm) | H2O + Phosphatidylglycerol (didodecanoyl, n-C12:0) => 2-Acyl-sn-glycero-3-phosphoglycerol (n-C12:0) + Dodecanoate (n-C12:0) + H+ | periplasm | - | - | -
Phospholipase A1 (phosphatidylglycerol, n-C14:0) (periplasm) | H2O + Phosphatidylglycerol (ditetradecanoyl, n-C14:0) => 2-Acyl-sn-glycero-3-phosphoglycerol (n-C14:0) + H+ + Tetradecanoate (n-C14:0) | periplasm | - | - | -
Phospholipase A1 (phosphatidylglycerol, n-C14:1) (periplasm) | H2O + Phosphatidylglycerol (ditetradec-7-enoyl, n-C14:1) => 2-Acyl-sn-glycero-3-phosphoglycerol (n-C14:1) + H+ + Tetradecenoate (n-C14:1) | periplasm | - | - | -
Phospholipase A1 (phosphatidylglycerol, n-C16:0) (periplasm) | H2O + Phosphatidylglycerol (dihexadecanoyl, n-C16:0) => 2-Acyl-sn-glycero-3-phosphoglycerol (n-C16:0) + H+ + Hexadecanoate (n-C16:0) | periplasm | - | - | -
Phospholipase A1 (phosphatidylglycerol, n-C16:1) (periplasm) | H2O + Phosphatidylglycerol (dihexadec-9-enoyl, n-C16:1) => 2-Acyl-sn-glycero-3-phosphoglycerol (n-C16:1) + H+ + Hexadecenoate (n-C16:1) | periplasm | - | - | -
Phospholipase A1 (phosphatidylglycerol, n-C18:0) (periplasm) | H2O + Phosphatidylglycerol (dioctadecanoyl, n-C18:0) => 2-Acyl-sn-glycero-3-phosphoglycerol (n-C18:0) + H+ + Octadecanoate (n-C18:0) | periplasm | - | - | -
Phospholipase A1 (phosphatidylglycerol, n-C18:1) (periplasm) | H2O + Phosphatidylglycerol (dioctadec-11-enoyl, n-C18:1) => 2-Acyl-sn-glycero-3-phosphoglycerol (n-C18:1) + H+ + Octadecenoate (n-C18:1) | periplasm | - | - | -
Phospholipase A2 (phosphatidate, n-C18:1) (periplasm) | H2O + 1,2-dioctadec-11-enoyl-sn-glycerol 3-phosphate => 1-octadec-11-enoyl-sn-glycerol 3-phosphate + H+ + Octadecenoate (n-C18:1) | periplasm | - | - | -
Lysophospholipase L1 (2-acylglycerophosphotidate, n-C18:1) (periplasm) | 1-octadec-11-enoyl-sn-glycerol 3-phosphate + H2O => Glycerol 3-phosphate + H+ + Octadecenoate (n-C18:1) | periplasm | - | - | -